N-acetyl-D-galactosamine degradation in an organism or community that the file does not name
Subsystem of Oscillatoria-nigro-viridis (paromita98/RECONSTRUCTION-OF-GENOME-SCALE-METABOLIC-MODEL), a genome-scale metabolic model of an organism or community that the file does not name. It holds 5 reactions and 2 genes.

1. N-Acetyl-D-glucosamine-6-phosphate amidohydrolase, EC 3.5.1.25, 3.5.1.80
   H2O + N-Acetyl-D-glucosamine 6-phosphate -> Acetate + D-Glucosamine phosphate  (cytosol)

2. N-Acetyl-D-galactosamine 6-phosphate amidohydrolase, EC 3.5.1.25, 3.5.1.80
   H2O + N-Acetyl-D-galactosamine 6-phosphate <-> Acetate + D-Galactosamine 6-phosphate  (cytosol)

3. rxn11877, EC 5.3.1.-
   H2O + D-Galactosamine 6-phosphate -> H+ + NH3 + D-Tagatose 6-phosphate  (cytosol)

4. ATP:D-tagatose-6-phosphate 1-phosphotransferase, EC 2.7.1.11
   ATP + D-Tagatose 6-phosphate -> H+ + ADP + D-Tagatose 1,6-biphosphate  (cytosol)
   Genes: NC_019729_1_6357346_6356273

5. D-tagatose 1,6-bisphosphate D-glyceraldehyde-3-phosphate-lyase (glycerone-phosphate-forming), EC 4.1.2.40
   D-Tagatose 1,6-biphosphate <-> Glycerone-phosphate + Glyceraldehyde3-phosphate  (cytosol)
   Genes: NC_019729_1_1438613_1439449